Leucine Degradation and HMG-CoA Metabolism in Staphylococcus aureus subsp. aureus NCTC 8325
Subsystem of Staphylococcus aureus subsp. aureus NCTC 8325 SEED model (ModelSEED/ProjectNotebooks), a genome-scale metabolic model of Staphylococcus aureus subsp. aureus NCTC 8325. It holds 4 reactions and 4 genes.

reaction | equation | compartment | EC | gene rule | PMID
L-Leucine:2-oxoglutarate aminotransferase | 2-Oxoglutarate + L-Leucine <=> L-Glutamate + 4MOP | cytosol | 2.6.1.6 | peg.521 | -
rxn07432 | TPP + H+ + 4MOP => CO2 + 3-Methyl-1-hydroxybutyl-TPP | cytosol | 1.2.4.4 | peg.1519 and peg.1520 | -
rxn07433 | Lipoamide + 3-Methyl-1-hydroxybutyl-TPP <=> TPP + S-(3-Methylbutanoyl)-dihydrolipoamide-E | cytosol | 1.2.4.4 | peg.1519 and peg.1520 | -
3-methylbutanoyl-CoA:enzyme N6-(dihydrolipoyl)lysine | Dihydrolipoamide + Isovaleryl-CoA <=> CoA + S-(3-Methylbutanoyl)-dihydrolipoamide-E | cytosol | 2.3.1.168 | peg.1518 | -